One subsystem of Path2Models BMID000000140661, a genome-scale metabolic model of Acinetobacter baumannii (strain SDF): 14 reactions and 15 genes.
The model assigns no subsystems; reactions are grouped by the KEGG pathway of their KEGG reaction, so a group may be only a fragment of its pathway. Arrows are two-way because the pipeline did not curate directions.

- CoA + 5-methyl-3-oxo-4-hexenoyl-CoA ⇌ acetyl-CoA(4-) + 3-methylbut-2-enoyl-CoA in the intracellular. 3-methylcrotonyl-CoA:acetyl-CoA C-acyltransferase (EC 2.3.1.16), encoded by ABSDF3221.
- CoA + 7-methyl-3-oxooct-6-enoyl-CoA OK ⇌ acetyl-CoA(4-) + 5-methylhex-4-enoyl-CoA in the intracellular. 7-methyl-3-oxo-6-octenoyl-CoA:acetyl-CoA C-acyltransferase (EC 2.3.1.-, 2.3.1.16), encoded by ABSDF3221.
- FADH2 + (2E)-5-methylhexa-2,4-dienoyl-CoA ⇌ 5-methylhex-4-enoyl-CoA + FAD in the intracellular. R08092 (EC 1.3.99.-), encoded by ABSDF0124 or ABSDF0382 or ABSDF0548 or ABSDF0549 or ABSDF1590 or ABSDF1862.
- 2 H(+) + 3-(4-methylpent-3-en-1-yl)pent-2-enedioyl-CoA + ADP + phosphate ⇌ ATP + bicarbonate + Geranoyl-CoA in the intracellular. Geranoyl-CoA:carbon-dioxide ligase (ADP-forming) (EC 6.4.1.5), encoded by ABSDF2868 or ABSDF2871.
- AH2 + Geranoyl-CoA ⇌ citronellyll-CoA + an oxidized electron acceptor in the intracellular. R08089 (EC 1.3.99.-), encoded by ABSDF2870.
- diphosphate(3-) + AMP + citronellyll-CoA ⇌ CoA + ATP + citronellate in the intracellular. citronellyl-CoA ligase (EC 6.2.1.-), encoded by ABSDF3111.
- H2O + (R)-(+)-citronellal + NAD(+) ⇌ H(+) + H(+) + NADH(2-) + citronellate in the intracellular. R08087 (EC 1.2.1.-), encoded by ABSDF2872.
- H2O + (S)-(-)-citronellal + NAD(+) ⇌ H(+) + H(+) + NADH(2-) + citronellate in the intracellular. R08096 (EC 1.2.1.-), encoded by ABSDF2872.
- H(+) + NADH(2-) + 5-methyl-3-oxo-4-hexenoyl-CoA ⇌ 3-hydroxy-5-methylhex-4-enoyl-CoA + NAD(+) in the intracellular. 3-hydroxy-5-methylhex-4-enoyl-CoA:NAD+ oxidoreductase (EC 1.1.1.35), encoded by ABSDF0590 or ABSDF3220.
- H2O + (2E)-5-methylhexa-2,4-dienoyl-CoA ⇌ 3-hydroxy-5-methylhex-4-enoyl-CoA in the intracellular. 3-hydroxy-5-methylhex-4-enoyl-CoA hydro-lyase (EC 4.2.1.-, 4.2.1.17), encoded by ABSDF0590 or ABSDF3220.
- (R)-(+)-citronellol + NAD(+) ⇌ H(+) + NADH(2-) + (R)-(+)-citronellal in the intracellular. alcohol dehydrogenase [NAD(P)+] (EC 1.1.1.-), encoded by ABSDF2872.
- H(+) + (R)-(+)-citronellal + NADPH ⇌ NADP(+) + (R)-(+)-citronellol in the intracellular. R08084 (EC 1.1.1.183), encoded by ABSDF2872.
- H(+) + NADH(2-) + (S)-(-)-citronellal ⇌ NAD(+) + (S)-(-)-citronellol in the intracellular. alcohol dehydrogenase [NAD(P)+] (EC 1.1.1.-), encoded by ABSDF2872.
- H2O + 3-(4-methylpent-3-en-1-yl)pent-2-enedioyl-CoA ⇌ 3-hydroxy-3-(4-methylpent-3-en-1-yl)glutaryl-CoA(5-) in the intracellular. 3-(4-methylpent-3-en-1-yl)-pent-2-enedioyl-CoA hydro-lyase (EC 4.2.1.57), encoded by ABSDF2869.

Subsystem: Geraniol degradation